A KEGG organism pathway
Organism: Pseudomonas sp. ML2-2023-6 (Prokaryotes > Bacteria > other Gammaproteobacteria > Pseudomonas)
The steps and any description are KEGG's general ones. This genome's genes are matched to them by orthology.
Only part of this genome's gene assignments is listed here.

[Genes]
fadD1 (V6L79_21710): long-chain-fatty-acid---CoA ligase [K01897; EC 6.2.1.3]
fadD2 (V6L79_21715): long-chain-fatty-acid---CoA ligase [K01897; EC 6.2.1.3]
nudC (V6L79_20050): NAD+ diphosphatase [K03426; EC 3.6.1.22]
V6L79_05715: catalase [K03781; EC 1.11.1.6]
V6L79_13905: catalase family peroxidase [K03781; EC 1.11.1.6]
V6L79_08855: Fe-Mn family superoxide dismutase [K04564; EC 1.15.1.1]

Name of this pathway: Peroxisome - Pseudomonas sp. ML2-2023-6
KEGG pathway psmz04146
Class: Cellular Processes > Transport and catabolism
